GCA_013393365.1 (dienerlab/2026_strain_course): Exchange and demand reactions
Organism: an organism or community that the file does not name
145 reactions.

Boundary reactions, extracellular space, both ways: Phosphate; L-Glutamate; D-Glucose; Heme; Mn2+; Zn2+; L-Lysine; L-Aspartate; L-Arginine; L-Glutamine; Ornithine; D-Ribose; L-Leucine; Galactose; L-Histidine; Co2+; Xylose; L-Valine; L-Threonine; Nitrate; L-Arabinose; Ni2+; L-Isoleucine; fe3; H+; Uracil; Cytidine; XAN; Guanosine; L-Malate; Na+; L-Alanine; L-Methionine; L-Proline; BIOT; L-Tyrosine; L-Serine; Pyruvate; Acetate; 2-Oxoglutarate; D-Alanine; L-Asparagine; Ca2+; Cu2+; Fe2+; Formate; D-Fructose; Fumarate; Glycerol-3-phosphate; Glycerol; Glycine; K+; L-Lactate; Nitrite; L-Rhamnose; Sulfate; Succinate; L-Tryptophan; Putrescine; L-Fucose; D-Lactate; S-Adenosyl-L-methionine; D-Arabinose; Oxalate; Menaquinone 7; D-Mannose; Folate; H2O; NH3; CO2; O2; Urea; Acetaldehyde; Ethanol; Formaldehyde; H2S; H2; indol; Molybdate; Nitrous oxide; Methanol; GSH; Cl-; Nicotinamide; Citrate; Adenosine; Pyridoxal; Chorismate; Riboflavin; Neu5Ac; Inosine; Mg; Spermidine; Thiamin; Cytosine; D-Mannitol; Nicotinamide ribonucleotide; Siroheme; PAN; Phenylalanine; 1,2-Diacyl-sn-glycerol dioctadecanoyl.

Boundary reactions, extracellular space, leaves the system: Taurine; Ferrichrome; L-Cysteine; L-Phenylalanine; Glycolate; Cd2+; GABA; Puromycin; D-Serine; Xanthosine; L-Ascorbate; Hg2+; Pb; Agmatine; mql7; methymenaquinol 7; methylmenaquinone 7; Clavulanate; Deoxycholate; 5-Methylthio-D-ribose; Propionate; (R)-1,2-Propanediol; 1,2-Propanediol; HCN; DMSO; Methyl sulfide; D-Glyceraldehyde; H2O2; NO; Propanal; (CH3)3NO; MTTL; Methane; CO; N2; hn; n-Butanol; Acetone; 1,3-Propanediol; Skatole; Butyrate; NAD.

Boundary reactions, cytosol, leaves the system: p-Cresol; Biomass.